One subsystem of Generic genome-scale metabolic model of Homo sapiens (QuantitativeBiology/ai-hackathon-humangem), a genome-scale metabolic model of Homo sapiens: 4018 reactions and 538 genes (part 22 of 24).

- inositol [cytosol] <=> inositol [extracellular]. transport of inositol (cytosol to extracellular), encoded by SLC2A13. PMID 10785372, 1313850, 1992775, 3085711, 7822436, 8240303. Rhea 60367, 60364.
- inositol [extracellular] + Na+ [extracellular] => inositol [cytosol] + Na+ [cytosol]. transport of inositol (cytosol to extracellular), encoded by SLC5A3. MetaNetX MNXR188261.
- inositol [extracellular] + 2 Na+ [extracellular] => inositol [cytosol] + 2 Na+ [cytosol]. transport of inositol (cytosol to extracellular), encoded by SLC5A11 or SLC5A3. Rhea 72987; MetaNetX MNXR100847.
- H+ [extracellular] + inositol [extracellular] => H+ [cytosol] + inositol [cytosol]. transport of inositol (cytosol to extracellular), encoded by SLC2A13.
- Na+ [extracellular] + thymidine [extracellular] => Na+ [cytosol] + thymidine [cytosol]. transport of thymidine (cytosol to extracellular), encoded by SLC28A1. PMID 12856181, 10772724. Rhea 69891; MetaNetX MNXR104819. Closed in the default model.
- thymidine [cytosol] <=> thymidine [mitochondria]. transport of thymidine (cytosol to mitochondria), encoded by SLC29A1. PMID 12838422, 12006583, 14747464, 16595656, 17187757, 17279066, 7479738. Rhea 75363; MetaNetX MNXR104821.
- thymidine [cytosol] <=> thymidine [extracellular]. transport of thymidine (cytosol to extracellular), encoded by SLC29A1 or SLC29A2. PMID 12838422, 12006583, 14747464, 16595656, 17187757, 17279066, 7479738. Rhea 75363; MetaNetX MNXR104821.
- 2 Na+ [extracellular] + thymidine [extracellular] => 2 Na+ [cytosol] + thymidine [cytosol]. transport of thymidine (cytosol to extracellular), encoded by SLC28A3. PMID 12856181. Rhea 69899; MetaNetX MNXR104820.
- thymidine [cytosol] <=> thymidine [lysosome]. transport of thymidine (cytosol to lysosome), encoded by SLC29A3. Rhea 75363; MetaNetX MNXR104821.
- H+ [extracellular] + thymidine [extracellular] <=> H+ [cytosol] + thymidine [cytosol]. Thymidine Transport in via Proton Symport Reversible, encoded by SLC28A3. Rhea 29958, 29955; MetaNetX MNXR104818.
- nicotinate [cytosol] <=> nicotinate [extracellular]. transport of nicotinate (cytosol to extracellular), no gene assigned. PMID 17928533. MetaNetX MNXR101808.
- H+ [extracellular] + nicotinate [extracellular] => H+ [cytosol] + nicotinate [cytosol]. Transport of Nicotinate, encoded by SLC22A13. PMID 18411268, 15728713. MetaNetX MNXR101858. Closed in the default model.
- Na+ [extracellular] + nicotinate [extracellular] => Na+ [cytosol] + nicotinate [cytosol]. Nicotinate Transport by Smct1, encoded by SLC5A8. Rhea 75795; MetaNetX MNXR159740. Closed in the default model.
- creatine [cytosol] <=> creatine [extracellular]. transport of creatine (cytosol to extracellular), encoded by SLC6A8 or SLC16A9. PMID 11165387, 12110547, 12145274, 15918910, 3896131, 9386672. Rhea 73043; MetaNetX MNXR96886.
- creatine [extracellular] + 2 Na+ [extracellular] => creatine [cytosol] + 2 Na+ [cytosol]. transport of creatine (cytosol to extracellular), encoded by SLC6A8. MetaNetX MNXR96885.
- creatine [cytosol] => creatine [mitochondria]. transport of creatine (cytosol to mitochondria), no gene assigned. Rhea 73043; MetaNetX MNXR96886.
- deoxyguanosine [cytosol] => deoxyguanosine [mitochondria]. transport of deoxyguanosine (cytosol to mitochondria), encoded by SLC29A1 or SLC29A2. PMID 12006583, 16595656, 17187757, 3566277. Rhea 76215; MetaNetX MNXR97324.
- cytidine [cytosol] <=> cytidine [extracellular]. transport of cytidine (cytosol to extracellular), encoded by SLC29A1 or SLC29A2. PMID 12838422, 12006583, 14747464, 16595656, 17187757, 17279066, 7479738. Rhea 75367; MetaNetX MNXR190864.
- cytidine [extracellular] + Na+ [extracellular] => cytidine [cytosol] + Na+ [cytosol]. transport of cytidine (cytosol to extracellular), encoded by SLC28A1. PMID 12856181, 10772724. Rhea 69895; MetaNetX MNXR190868. Closed in the default model.
- cytidine [cytosol] <=> cytidine [lysosome]. transport of cytidine (cytosol to lysosome), encoded by SLC29A3. Rhea 75367; MetaNetX MNXR190864.
- cytidine [cytosol] <=> cytidine [mitochondria]. transport of cytidine (cytosol to mitochondria), encoded by SLC29A1. Rhea 75367; MetaNetX MNXR190864.
- cytidine [cytosol] <=> cytidine [nucleus]. transport of cytidine (cytosol to nucleus), no gene assigned. Rhea 75367.
- cytidine [extracellular] + H+ [extracellular] <=> cytidine [cytosol] + H+ [cytosol]. Cytidine Transport in via Proton Symport, Reversible, encoded by SLC28A3. Rhea 29986, 29983; MetaNetX MNXR190866.
- cytidine [extracellular] + 2 Na+ [extracellular] => cytidine [cytosol] + 2 Na+ [cytosol]. transport of cytidine (cytosol to extracellular), encoded by SLC28A3. PMID 12856181. Rhea 69903; MetaNetX MNXR97046.
- deoxyuridine [cytosol] <=> deoxyuridine [extracellular]. transport of deoxyuridine (cytosol to extracellular), encoded by SLC29A1 or SLC29A2. PMID 12838422, 12006583, 14747464, 16595656, 17187757, 17279066, 7479738. MetaNetX MNXR97819.
- deoxyuridine [extracellular] + Na+ [extracellular] => deoxyuridine [cytosol] + Na+ [cytosol]. transport of deoxyuridine (cytosol to extracellular), encoded by SLC28A2 or SLC28A1 or SLC28A3. PMID 12856181, 10772724. MetaNetX MNXR106295.
- deoxyuridine [cytosol] <=> deoxyuridine [nucleus]. transport of deoxyuridine (cytosol to nucleus), no gene assigned. MetaNetX MNXR97819.
- deoxyuridine [extracellular] + 2 Na+ [extracellular] => deoxyuridine [cytosol] + 2 Na+ [cytosol]. transport of deoxyuridine (cytosol to extracellular), encoded by SLC28A3. PMID 12856181. MetaNetX MNXR158822.
- spermine [cytosol] => spermine [extracellular]. transport of spermine (cytosol to extracellular), encoded by SLC22A1. PMID 1526979. MetaNetX MNXR104502. Closed in the default model.
- H+ [cytosol] + spermine [extracellular] <=> H+ [extracellular] + spermine [cytosol]. Spermine Transport via Proton Antiport, no gene assigned. PMID 21749716. MetaNetX MNXR104501.
- spermine [cytosol] <=> spermine [peroxisome]. transport of spermine (cytosol to peroxisome), encoded by PXMP2. PMID 19352492. MetaNetX MNXR104502. PXMP2 forms a non-selective pore in the peroxisomal membrane; Pxmp2-/- mice keep part of this permeability (PMID:19352492)
- ascorbate [extracellular] + Na+ [extracellular] => ascorbate [cytosol] + Na+ [cytosol]. transport of ascorbate (cytosol to extracellular), encoded by SLC23A2 or SLC23A1. PMID 14977409. MetaNetX MNXR138071.
- ascorbate [cytosol] <=> ascorbate [extracellular]. transport of ascorbate (cytosol to extracellular), no gene assigned. MetaNetX MNXR138070.
- ascorbate [extracellular] + 2 Na+ [extracellular] => ascorbate [cytosol] + 2 Na+ [cytosol]. transport of ascorbate (cytosol to extracellular), encoded by SLC23A2 or SLC23A1. PMID 12845532. Rhea 69883; MetaNetX MNXR138072.
- ascorbate [extracellular] + ATP [cytosol] + H2O [cytosol] + 2 Na+ [extracellular] => ADP [cytosol] + ascorbate [cytosol] + H+ [cytosol] + 2 Na+ [cytosol] + Pi [cytosol]. Transport of L-Ascorbate by Svct1 Or Svct2 Transporter, encoded by SLC23A2 or SLC23A1. PMID 18094143, 11396616, 17222174. MetaNetX MNXR138068. https://doi.org/10.1258/000456306775141713 chapter 19, page 395-398
- uridine [cytosol] <=> uridine [extracellular]. transport of uridine (cytosol to extracellular), encoded by SLC29A1 or SLC29A2. PMID 12838422, 12006583, 14747464, 16595656, 17187757, 17279066, 7479738. Rhea 71519; MetaNetX MNXR188990.
- Na+ [extracellular] + uridine [extracellular] => Na+ [cytosol] + uridine [cytosol]. transport of uridine (cytosol to extracellular), encoded by SLC28A2 or SLC28A1. PMID 12856181, 10772724. Rhea 69887; MetaNetX MNXR188994. Closed in the default model.
- uridine [cytosol] <=> uridine [lysosome]. transport of uridine (cytosol to lysosome), encoded by SLC29A3. Rhea 71519; MetaNetX MNXR188990.
- uridine [cytosol] <=> uridine [mitochondria]. transport of uridine (cytosol to mitochondria), encoded by SLC29A1. Rhea 71519; MetaNetX MNXR188990.
- uridine [cytosol] <=> uridine [nucleus]. transport of uridine (cytosol to nucleus), no gene assigned. Rhea 71519; MetaNetX MNXR188990.
- H+ [extracellular] + uridine [extracellular] <=> H+ [cytosol] + uridine [cytosol]. Uridine Transport in via Proton Symport Reversible, encoded by SLC28A3. Rhea 29954, 29951; MetaNetX MNXR188992.
- 2 Na+ [extracellular] + uridine [extracellular] => 2 Na+ [cytosol] + uridine [cytosol]. transport of uridine (cytosol to extracellular), encoded by SLC28A3. PMID 12856181. Rhea 69907; MetaNetX MNXR105168.
- deoxyadenosine [extracellular] + Na+ [extracellular] => deoxyadenosine [cytosol] + Na+ [cytosol]. transport of deoxyadenosine (cytosol to extracellular), encoded by SLC28A1. PMID 12856181, 10772724. MetaNetX MNXR105433. Closed in the default model.
- deoxyadenosine [cytosol] <=> deoxyadenosine [extracellular]. transport of deoxyadenosine (cytosol to extracellular), encoded by SLC29A1 or SLC29A2. PMID 12838422, 12006583, 14747464, 16595656, 17187757, 17279066, 7479738. Rhea 75691; MetaNetX MNXR97081.
- deoxyadenosine [extracellular] + 2 Na+ [extracellular] => deoxyadenosine [cytosol] + 2 Na+ [cytosol]. transport of deoxyadenosine (cytosol to extracellular), encoded by SLC28A3. PMID 12856181. MetaNetX MNXR158823.
- deoxycytidine [extracellular] + Na+ [extracellular] => deoxycytidine [cytosol] + Na+ [cytosol]. transport of deoxycytidine (cytosol to extracellular), encoded by SLC28A1. PMID 12856181, 10772724. MetaNetX MNXR105434. Closed in the default model.
- deoxycytidine [cytosol] <=> deoxycytidine [extracellular]. transport of deoxycytidine (cytosol to extracellular), encoded by SLC29A1 or SLC29A2. PMID 12838422, 12006583, 14747464, 16595656, 17187757, 17279066, 7479738. Rhea 75695; MetaNetX MNXR97208.
- deoxycytidine [extracellular] + 2 Na+ [extracellular] => deoxycytidine [cytosol] + 2 Na+ [cytosol]. transport of deoxycytidine (cytosol to extracellular), encoded by SLC28A3. PMID 12856181. MetaNetX MNXR158824.
- deoxycytidine [cytosol] <=> deoxycytidine [mitochondria]. transport of deoxycytidine (cytosol to mitochondria), encoded by SLC29A1 or SLC29A2. PMID 12838422, 12006583, 14747464, 16595656, 17187757, 17279066, 7479738. Rhea 75695; MetaNetX MNXR97208.
- deoxycytidine [cytosol] <=> deoxycytidine [nucleus]. transport of deoxycytidine (cytosol to nucleus), no gene assigned. Rhea 75695; MetaNetX MNXR97208.
- deoxyguanosine [extracellular] + Na+ [extracellular] => deoxyguanosine [cytosol] + Na+ [cytosol]. transport of deoxyguanosine (cytosol to extracellular), encoded by SLC28A2. PMID 12856181, 10772724. MetaNetX MNXR105435. Closed in the default model.
- deoxyguanosine [cytosol] <=> deoxyguanosine [extracellular]. transport of deoxyguanosine (cytosol to extracellular), encoded by SLC29A1 or SLC29A2. PMID 12838422, 12006583, 14747464, 16595656, 17187757, 17279066, 7479738. Rhea 76215; MetaNetX MNXR97324.
- deoxyguanosine [extracellular] + 2 Na+ [extracellular] => deoxyguanosine [cytosol] + 2 Na+ [cytosol]. transport of deoxyguanosine (cytosol to extracellular), encoded by SLC28A3. PMID 12856181. MetaNetX MNXR158821.
- Fe2+ [cytosol] => Fe2+ [mitochondria]. transport of Fe2+ (cytosol to mitochondria), encoded by SLC25A37 or SLC25A28. Rhea 28486; MetaNetX MNXR99501.
- N-acetylneuraminate [cytosol] <=> N-acetylneuraminate [nucleus]. transport of N-acetylneuraminate (cytosol to nucleus), no gene assigned. Rhea 28994, 28991; MetaNetX MNXR190115.
- 2 Na+ [extracellular] + sulfochenodeoxycholate [extracellular] => 2 Na+ [cytosol] + sulfochenodeoxycholate [cytosol]. transport of sulfochenodeoxycholate (cytosol to extracellular), encoded by SLC10A1 or SLC10A2. PMID 11076396, 11819755, 17404808, 6384004. MetaNetX MNXR105485. Closed in the default model.
- ATP [cytosol] + H2O [cytosol] + sulfochenodeoxycholate [cytosol] => ADP [cytosol] + H+ [cytosol] + Pi [cytosol] + sulfochenodeoxycholate [extracellular]. Transport of Bile Acid, Sulfochenodeoxycholate, Active Transport, encoded by ABCC2 or ABCC3 or ABCG2 or ABCC4. PMID 19498215. MetaNetX MNXR158095.
- glutathionyl-leukotriene C4 [cytosol] + HCO3- [cytosol] + sulfochenodeoxycholate [extracellular] => glutathionyl-leukotriene C4 [extracellular] + HCO3- [extracellular] + sulfochenodeoxycholate [cytosol]. transport of glutathionyl-leukotriene C4 (cytosol to extracellular), encoded by SLCO1A2 and SLCO1B3. PMID 11076394, 11076396, 14579113. MetaNetX MNXR106087. Closed in the default model.
- HCO3- [cytosol] + S-glutathionyl-2-4-dinitrobenzene [cytosol] + sulfochenodeoxycholate [extracellular] => HCO3- [extracellular] + S-glutathionyl-2-4-dinitrobenzene [extracellular] + sulfochenodeoxycholate [cytosol]. transport of S-glutathionyl-2-4-dinitrobenzene (cytosol to extracellular), encoded by SLCO1A2 and SLCO1B3. PMID 11076394, 11076396, 14579113. MetaNetX MNXR106088. Closed in the default model.
- HCO3- [cytosol] + S-glutathionyl-ethacrynic acid [cytosol] + sulfochenodeoxycholate [extracellular] => HCO3- [extracellular] + S-glutathionyl-ethacrynic acid [extracellular] + sulfochenodeoxycholate [cytosol]. transport of S-glutathionyl-ethacrynic acid (cytosol to extracellular), encoded by SLCO1A2 and SLCO1B3. PMID 11076394, 11076396, 14579113. MetaNetX MNXR106089. Closed in the default model.
- HCO3- [cytosol] + sulfochenodeoxycholate [extracellular] => HCO3- [extracellular] + sulfochenodeoxycholate [cytosol]. Chenodeoxycholic acid 3-sulfate transport via bicarbonate countertransport, encoded by SLCO1B3 or SLCO1B1. PMID 19131563. MetaNetX MNXR158094. Closed in the default model.
- Fe2+ [extracellular] + H+ [extracellular] => Fe2+ [cytosol] + H+ [cytosol]. transport of Fe2+ (cytosol to extracellular), encoded by SLC11A1 or SLC11A2 or SLC40A1. PMID 14530970. Rhea 29581, 29579; MetaNetX MNXR99505.
- Fe2+ [cytosol] => Fe2+ [extracellular]. transport of Fe2+ (cytosol to extracellular), encoded by SLC40A1. Rhea 28487, 28486; MetaNetX MNXR99505.
- H+ [extracellular] + zinc [extracellular] => H+ [cytosol] + zinc [cytosol]. transport of zinc (cytosol to extracellular), encoded by SLC39A14 or SLC11A2 or SLC39A8 or SLC39A5 or SLC39A6 or SLC39A3 or SLC39A1 or SLC39A4 or SLC39A2 or SLC39A10. PMID 14530970. MetaNetX MNXR105981.
- zinc [cytosol] => zinc [extracellular]. transport of zinc (cytosol to extracellular), encoded by SLC30A1. PMID 12748859. Rhea 29351; MetaNetX MNXR105280.
- zinc [cytosol] => zinc [Golgi apparatus]. transport of zinc (cytosol to Golgi apparatus), encoded by SLC30A6 or SLC30A7. Rhea 29351; MetaNetX MNXR105280.
- zinc [cytosol] <=> zinc [endoplasmic reticulum]. transport of zinc (cytosol to endoplasmic reticulum), encoded by SLC39A7. Rhea 29351; MetaNetX MNXR105280.
- thyroxine [cytosol] <=> thyroxine [extracellular]. transport of thyroxine (cytosol to extracellular), encoded by SLCO4A1 or SLCO1B1 or SLCO1C1 or SLC16A2 or SLCO3A1. PMID 12883891, 12856180, 11023036, 1554704, 18021224, 4553030, 793184, 8725559, 8781017, 12739169. Rhea 71819; MetaNetX MNXR104856.
- HCO3- [cytosol] + thyroxine [extracellular] => HCO3- [extracellular] + thyroxine [cytosol]. transport of thyroxine (cytosol to extracellular), encoded by SLCO1A2 or SLCO4A1 or SLCO1B1 or SLCO1C1. MetaNetX MNXR104855.
- GSH [cytosol] + HCO3- [cytosol] + thyroxine [extracellular] => GSH [extracellular] + HCO3- [extracellular] + thyroxine [cytosol]. transport of GSH and thyroxine (cytosol to extracellular), encoded by SLCO1A2 and SLCO1B3. PMID 11076394, 11076396, 14579113. MetaNetX MNXR106091. Closed in the default model.
- glutathionyl-leukotriene C4 [cytosol] + HCO3- [cytosol] + thyroxine [extracellular] => glutathionyl-leukotriene C4 [extracellular] + HCO3- [extracellular] + thyroxine [cytosol]. transport of glutathionyl-leukotriene C4 (cytosol to extracellular), encoded by SLCO1A2 and SLCO1B3. PMID 14579113, 11076396. MetaNetX MNXR106103. Closed in the default model.
- HCO3- [cytosol] + S-glutathionyl-2-4-dinitrobenzene [cytosol] + thyroxine [extracellular] => HCO3- [extracellular] + S-glutathionyl-2-4-dinitrobenzene [extracellular] + thyroxine [cytosol]. transport of S-glutathionyl-2-4-dinitrobenzene (cytosol to extracellular), encoded by SLCO1A2 and SLCO1B3. PMID 14579113, 11076396. MetaNetX MNXR106104. Closed in the default model.
- HCO3- [cytosol] + S-glutathionyl-ethacrynic acid [cytosol] + thyroxine [extracellular] => HCO3- [extracellular] + S-glutathionyl-ethacrynic acid [extracellular] + thyroxine [cytosol]. transport of S-glutathionyl-ethacrynic acid (cytosol to extracellular), encoded by SLCO1A2 and SLCO1B3. PMID 14579113, 11076396. MetaNetX MNXR106105. Closed in the default model.
- triiodothyronine [cytosol] => triiodothyronine [extracellular]. transport of triiodothyronine (cytosol to extracellular), encoded by SLC16A2. PMID 12883891, 12856180, 11023036, 1554704, 18021224, 4553030, 793184, 8725559, 8781017, 12739169. Rhea 71811; MetaNetX MNXR104939. Closed in the default model.
- HCO3- [cytosol] + triiodothyronine [extracellular] => HCO3- [extracellular] + triiodothyronine [cytosol]. transport of triiodothyronine (cytosol to extracellular), encoded by SLCO1A2 or SLCO4A1 or SLCO1B3 or SLCO1B1 or SLCO1C1. MetaNetX MNXR104938.
- triiodothyronine [cytosol] <=> triiodothyronine [endoplasmic reticulum]. transport of triiodothyronine (cytosol to endoplasmic reticulum), no gene assigned. Rhea 71811; MetaNetX MNXR104939.
- GSH [cytosol] + HCO3- [cytosol] + triiodothyronine [extracellular] => GSH [extracellular] + HCO3- [extracellular] + triiodothyronine [cytosol]. transport of GSH and triiodothyronine (cytosol to extracellular), encoded by SLCO1A2 and SLCO1B3. PMID 11076394, 11076396, 14579113. MetaNetX MNXR106092. Closed in the default model.
- glutathionyl-leukotriene C4 [cytosol] + HCO3- [cytosol] + triiodothyronine [extracellular] => glutathionyl-leukotriene C4 [extracellular] + HCO3- [extracellular] + triiodothyronine [cytosol]. transport of glutathionyl-leukotriene C4 (cytosol to extracellular), encoded by SLCO1A2 and SLCO1B3. PMID 14579113, 11076396. MetaNetX MNXR106106. Closed in the default model.
- HCO3- [cytosol] + S-glutathionyl-2-4-dinitrobenzene [cytosol] + triiodothyronine [extracellular] => HCO3- [extracellular] + S-glutathionyl-2-4-dinitrobenzene [extracellular] + triiodothyronine [cytosol]. transport of S-glutathionyl-2-4-dinitrobenzene (cytosol to extracellular), encoded by SLCO1A2 and SLCO1B3. PMID 14579113, 11076396. MetaNetX MNXR106107. Closed in the default model.
- HCO3- [cytosol] + S-glutathionyl-ethacrynic acid [cytosol] + triiodothyronine [extracellular] => HCO3- [extracellular] + S-glutathionyl-ethacrynic acid [extracellular] + triiodothyronine [cytosol]. transport of S-glutathionyl-ethacrynic acid (cytosol to extracellular), encoded by SLCO1A2 and SLCO1B3. PMID 14579113, 11076396. MetaNetX MNXR106108. Closed in the default model.
- H+ [extracellular] + thiamin [extracellular] => H+ [cytosol] + thiamin [cytosol]. transport of thiamin (cytosol to extracellular), encoded by SLC19A2 or SLC19A3. PMID 14770311.
- ATP [cytosol] + H2O [cytosol] + thiamin [cytosol] => ADP [cytosol] + H+ [cytosol] + Pi [cytosol] + thiamin [extracellular]. Transport of Thiamine, no gene assigned. PMID 10964259, 8254515. MetaNetX MNXR104827. https://doi.org/10.1258/000456306775141713 chapter 11, page 275
- thiamin [extracellular] <=> thiamin [cytosol]. Thiamine Transprot (Passive - Red Blood Cell), no gene assigned. PMID 21749716. Rhea 34919.
- H+ [cytosol] + thiamin [extracellular] <=> H+ [extracellular] + thiamin [cytosol]. Thiamine Transport in via Proton Antiport, encoded by SLC19A2 or SLC19A3. MetaNetX MNXR138864.
- HCO3- [cytosol] + S-glutathionyl-ethacrynic acid [cytosol] + sulfoglycolithocholate [extracellular] => HCO3- [extracellular] + S-glutathionyl-ethacrynic acid [extracellular] + sulfoglycolithocholate [cytosol]. transport of S-glutathionyl-ethacrynic acid (cytosol to extracellular), encoded by SLCO1A2 and SLCO1B3. PMID 11076394, 11076396, 14579113. MetaNetX MNXR106083. Closed in the default model.
- bilirubin [extracellular] + GSH [cytosol] + HCO3- [cytosol] => bilirubin [cytosol] + GSH [extracellular] + HCO3- [extracellular]. transport of bilirubin and GSH (cytosol to extracellular), encoded by SLCO1A2 and SLCO1B3. PMID 11076394, 11076396, 14579113. MetaNetX MNXR106090. Closed in the default model.
- GSH [cytosol] + HCO3- [cytosol] + reverse triiodthyronine [extracellular] => GSH [extracellular] + HCO3- [extracellular] + reverse triiodthyronine [cytosol]. transport of GSH and reverse triiodthyronine (cytosol to extracellular), encoded by SLCO1A2 and SLCO1B3. PMID 11076394, 11076396, 14579113. MetaNetX MNXR106093. Closed in the default model.
- reverse triiodthyronine [cytosol] <=> reverse triiodthyronine [extracellular]. transport of reverse triiodthyronine (cytosol to extracellular), encoded by SLCO4A1 or SLCO1B1 or SLCO1C1. PMID 12883891, 12856180, 11023036, 1554704, 18021224, 4553030, 793184, 8725559, 8781017, 12739169. MetaNetX MNXR189081.
- glutathionyl-leukotriene C4 [cytosol] + HCO3- [cytosol] + reverse triiodthyronine [extracellular] => glutathionyl-leukotriene C4 [extracellular] + HCO3- [extracellular] + reverse triiodthyronine [cytosol]. transport of glutathionyl-leukotriene C4 (cytosol to extracellular), encoded by SLCO1A2 and SLCO1B3. PMID 14579113, 11076396. MetaNetX MNXR106109. Closed in the default model.
- HCO3- [cytosol] + reverse triiodthyronine [extracellular] + S-glutathionyl-2-4-dinitrobenzene [cytosol] => HCO3- [extracellular] + reverse triiodthyronine [cytosol] + S-glutathionyl-2-4-dinitrobenzene [extracellular]. transport of reverse triiodthyronine (cytosol to extracellular), encoded by SLCO1A2 and SLCO1B3. PMID 14579113, 11076396. MetaNetX MNXR106110. Closed in the default model.
- HCO3- [cytosol] + reverse triiodthyronine [extracellular] + S-glutathionyl-ethacrynic acid [cytosol] => HCO3- [extracellular] + reverse triiodthyronine [cytosol] + S-glutathionyl-ethacrynic acid [extracellular]. transport of reverse triiodthyronine (cytosol to extracellular), encoded by SLCO1A2 and SLCO1B3. PMID 14579113, 11076396. MetaNetX MNXR106111. Closed in the default model.
- GSH [cytosol] + HCO3- [cytosol] + thromboxane B2 [extracellular] => GSH [extracellular] + HCO3- [extracellular] + thromboxane B2 [cytosol]. transport of GSH and thromboxane B2 (cytosol to extracellular), encoded by SLCO1B1. PMID 11076394, 11076396, 14579113. MetaNetX MNXR106097. Closed in the default model.
- thromboxane B2 [cytosol] => thromboxane B2 [extracellular]. transport of thromboxane B2 (cytosol to extracellular), encoded by SLC22A10. PMID 12883891, 12856180, 11023036, 1554704, 18021224, 4553030, 793184, 8725559, 8781017, 12739169. Rhea 50995, 50992; MetaNetX MNXR189078. Closed in the default model.
- glutathionyl-leukotriene C4 [cytosol] + HCO3- [cytosol] + thromboxane B2 [extracellular] => glutathionyl-leukotriene C4 [extracellular] + HCO3- [extracellular] + thromboxane B2 [cytosol]. transport of glutathionyl-leukotriene C4 (cytosol to extracellular), encoded by SLCO1B1. PMID 14579113, 11076396. MetaNetX MNXR106136. Closed in the default model.
- ATP [cytosol] + H2O [cytosol] + thromboxane B2 [cytosol] => ADP [cytosol] + H+ [cytosol] + Pi [cytosol] + thromboxane B2 [extracellular]. Transport of Thromboxane B2, no gene assigned. PMID 15070098. MetaNetX MNXR163125.
- HCO3- [cytosol] + S-glutathionyl-2-4-dinitrobenzene [cytosol] + thromboxane B2 [extracellular] => HCO3- [extracellular] + S-glutathionyl-2-4-dinitrobenzene [extracellular] + thromboxane B2 [cytosol]. transport of S-glutathionyl-2-4-dinitrobenzene (cytosol to extracellular), encoded by SLCO1B1. PMID 14579113, 11076396. MetaNetX MNXR106137. Closed in the default model.
- HCO3- [cytosol] + S-glutathionyl-ethacrynic acid [cytosol] + thromboxane B2 [extracellular] => HCO3- [extracellular] + S-glutathionyl-ethacrynic acid [extracellular] + thromboxane B2 [cytosol]. transport of S-glutathionyl-ethacrynic acid (cytosol to extracellular), encoded by SLCO1B1. PMID 14579113, 11076396. MetaNetX MNXR106138. Closed in the default model.
- bilirubin [extracellular] + glutathionyl-leukotriene C4 [cytosol] + HCO3- [cytosol] => bilirubin [cytosol] + glutathionyl-leukotriene C4 [extracellular] + HCO3- [extracellular]. transport of bilirubin (cytosol to extracellular), encoded by SLCO1A2 and SLCO1B3. PMID 14579113, 11076396. MetaNetX MNXR106100. Closed in the default model.
- bilirubin [extracellular] + HCO3- [cytosol] + S-glutathionyl-2-4-dinitrobenzene [cytosol] => bilirubin [cytosol] + HCO3- [extracellular] + S-glutathionyl-2-4-dinitrobenzene [extracellular]. transport of bilirubin (cytosol to extracellular), encoded by SLCO1A2 and SLCO1B3. PMID 14579113, 11076396. MetaNetX MNXR106101. Closed in the default model.
- bilirubin [extracellular] + HCO3- [cytosol] + S-glutathionyl-ethacrynic acid [cytosol] => bilirubin [cytosol] + HCO3- [extracellular] + S-glutathionyl-ethacrynic acid [extracellular]. transport of bilirubin (cytosol to extracellular), encoded by SLCO1A2 and SLCO1B3. PMID 14579113, 11076396. MetaNetX MNXR106102. Closed in the default model.
- glutathionyl-leukotriene C4 [cytosol] + HCO3- [cytosol] + LTD4 [extracellular] => glutathionyl-leukotriene C4 [extracellular] + HCO3- [extracellular] + LTD4 [cytosol]. transport of glutathionyl-leukotriene C4 and LTD4 (cytosol to extracellular), encoded by SLCO1B1. PMID 14579113, 11076396. MetaNetX MNXR106130. Closed in the default model.
- LTD4 [cytosol] <=> LTD4 [extracellular]. transport of LTD4 (cytosol to extracellular), no gene assigned. PMID 12883891, 12856180, 11023036, 1554704, 18021224, 4553030, 793184, 8725559, 8781017, 12739169. MetaNetX MNXR101047.
- HCO3- [cytosol] + LTD4 [extracellular] + S-glutathionyl-2-4-dinitrobenzene [cytosol] => HCO3- [extracellular] + LTD4 [cytosol] + S-glutathionyl-2-4-dinitrobenzene [extracellular]. transport of LTD4 (cytosol to extracellular), encoded by SLCO1B1. PMID 14579113, 11076396. MetaNetX MNXR106131. Closed in the default model.
- LTD4 [cytosol] <=> LTD4 [endoplasmic reticulum]. transport of LTD4 (cytosol to endoplasmic reticulum), no gene assigned. MetaNetX MNXR101047.
- HCO3- [cytosol] + LTD4 [extracellular] + S-glutathionyl-ethacrynic acid [cytosol] => HCO3- [extracellular] + LTD4 [cytosol] + S-glutathionyl-ethacrynic acid [extracellular]. transport of LTD4 and S-glutathionyl-ethacrynic acid (cytosol to extracellular), encoded by SLCO1B1. PMID 14579113, 11076396. MetaNetX MNXR106132. Closed in the default model.
- GSH [cytosol] + HCO3- [cytosol] + LTD4 [extracellular] => GSH [extracellular] + HCO3- [extracellular] + LTD4 [cytosol]. transport of GSH and LTD4 (cytosol to extracellular), encoded by SLCO2A1. PMID 11076394, 11076396, 14579113. MetaNetX MNXR106211. Closed in the default model.
- glutathionyl-leukotriene C4 [cytosol] + HCO3- [cytosol] + leukotriene A4 [extracellular] => glutathionyl-leukotriene C4 [extracellular] + HCO3- [extracellular] + leukotriene A4 [cytosol]. transport of glutathionyl-leukotriene C4 (cytosol to extracellular), encoded by SLCO1B1. PMID 14579113, 11076396. MetaNetX MNXR106139. Closed in the default model.
- leukotriene A4 [cytosol] => leukotriene A4 [extracellular]. transport of leukotriene A4 (cytosol to extracellular), encoded by SLC22A10. PMID 12883891, 12856180, 11023036, 1554704, 18021224, 4553030, 793184, 8725559, 8781017, 12739169. MetaNetX MNXR101044. Closed in the default model.
- HCO3- [cytosol] + leukotriene A4 [extracellular] + S-glutathionyl-2-4-dinitrobenzene [cytosol] => HCO3- [extracellular] + leukotriene A4 [cytosol] + S-glutathionyl-2-4-dinitrobenzene [extracellular]. transport of leukotriene A4 (cytosol to extracellular), encoded by SLCO1B1. PMID 14579113, 11076396. MetaNetX MNXR106140. Closed in the default model.
- leukotriene A4 [cytosol] <=> leukotriene A4 [endoplasmic reticulum]. transport of leukotriene A4 (cytosol to endoplasmic reticulum), no gene assigned. MetaNetX MNXR101044.
- HCO3- [cytosol] + leukotriene A4 [extracellular] + S-glutathionyl-ethacrynic acid [cytosol] => HCO3- [extracellular] + leukotriene A4 [cytosol] + S-glutathionyl-ethacrynic acid [extracellular]. transport of leukotriene A4 (cytosol to extracellular), encoded by SLCO1B1. PMID 14579113, 11076396. MetaNetX MNXR106141. Closed in the default model.
- GSH [cytosol] + HCO3- [cytosol] + leukotriene A4 [extracellular] => GSH [extracellular] + HCO3- [extracellular] + leukotriene A4 [cytosol]. transport of GSH and leukotriene A4 (cytosol to extracellular), encoded by SLCO2A1. PMID 11076394, 11076396, 14579113. MetaNetX MNXR106213. Closed in the default model.
- glutathionyl-leukotriene C4 [cytosol] + HCO3- [cytosol] + leukotriene B4 [extracellular] => glutathionyl-leukotriene C4 [extracellular] + HCO3- [extracellular] + leukotriene B4 [cytosol]. transport of glutathionyl-leukotriene C4 (cytosol to extracellular), encoded by SLCO1B1. PMID 14579113, 11076396. MetaNetX MNXR106142. Closed in the default model.
- leukotriene B4 [cytosol] => leukotriene B4 [extracellular]. transport of leukotriene B4 (cytosol to extracellular), encoded by SLC22A10. PMID 12883891, 12856180, 11023036, 1554704, 18021224, 4553030, 793184, 8725559, 8781017, 12739169. MetaNetX MNXR101045. Closed in the default model.
- HCO3- [cytosol] + leukotriene B4 [extracellular] + S-glutathionyl-2-4-dinitrobenzene [cytosol] => HCO3- [extracellular] + leukotriene B4 [cytosol] + S-glutathionyl-2-4-dinitrobenzene [extracellular]. transport of leukotriene B4 (cytosol to extracellular), encoded by SLCO1B1. PMID 14579113, 11076396. MetaNetX MNXR106143. Closed in the default model.
- leukotriene B4 [cytosol] <=> leukotriene B4 [endoplasmic reticulum]. transport of leukotriene B4 (cytosol to endoplasmic reticulum), no gene assigned. MetaNetX MNXR101045.
- HCO3- [cytosol] + leukotriene B4 [extracellular] + S-glutathionyl-ethacrynic acid [cytosol] => HCO3- [extracellular] + leukotriene B4 [cytosol] + S-glutathionyl-ethacrynic acid [extracellular]. transport of leukotriene B4 (cytosol to extracellular), encoded by SLCO1B1. PMID 14579113, 11076396. MetaNetX MNXR106144. Closed in the default model.
- GSH [cytosol] + HCO3- [cytosol] + leukotriene B4 [extracellular] => GSH [extracellular] + HCO3- [extracellular] + leukotriene B4 [cytosol]. transport of GSH and leukotriene B4 (cytosol to extracellular), encoded by SLCO2A1. PMID 11076394, 11076396, 14579113. MetaNetX MNXR106214. Closed in the default model.
- glutathionyl-leukotriene C4 [cytosol] + HCO3- [cytosol] + prostaglandin A1 [extracellular] => glutathionyl-leukotriene C4 [extracellular] + HCO3- [extracellular] + prostaglandin A1 [cytosol]. transport of glutathionyl-leukotriene C4 (cytosol to extracellular), encoded by SLCO1B1. PMID 14579113, 11076396. MetaNetX MNXR106154. Closed in the default model.
- prostaglandin A1 [cytosol] => prostaglandin A1 [extracellular]. transport of prostaglandin A1 (cytosol to extracellular), encoded by SLC22A10. PMID 12883891, 12856180, 11023036, 1554704, 18021224, 4553030, 793184, 8725559, 8781017, 12739169. MetaNetX MNXR106238. Closed in the default model.
- HCO3- [cytosol] + prostaglandin A1 [extracellular] + S-glutathionyl-2-4-dinitrobenzene [cytosol] => HCO3- [extracellular] + prostaglandin A1 [cytosol] + S-glutathionyl-2-4-dinitrobenzene [extracellular]. transport of prostaglandin A1 (cytosol to extracellular), encoded by SLCO1B1. PMID 14579113, 11076396. MetaNetX MNXR106155. Closed in the default model.
- HCO3- [cytosol] + prostaglandin A1 [extracellular] + S-glutathionyl-ethacrynic acid [cytosol] => HCO3- [extracellular] + prostaglandin A1 [cytosol] + S-glutathionyl-ethacrynic acid [extracellular]. transport of prostaglandin A1 (cytosol to extracellular), encoded by SLCO1B1. PMID 14579113, 11076396. MetaNetX MNXR106156. Closed in the default model.
- GSH [cytosol] + HCO3- [cytosol] + prostaglandin A1 [extracellular] => GSH [extracellular] + HCO3- [extracellular] + prostaglandin A1 [cytosol]. transport of GSH and prostaglandin A1 (cytosol to extracellular), encoded by SLCO2A1. PMID 11076394, 11076396, 14579113. MetaNetX MNXR106216. Closed in the default model.
- glutathionyl-leukotriene C4 [cytosol] + HCO3- [cytosol] + prostaglandin B1 [extracellular] => glutathionyl-leukotriene C4 [extracellular] + HCO3- [extracellular] + prostaglandin B1 [cytosol]. transport of glutathionyl-leukotriene C4 (cytosol to extracellular), encoded by SLCO1B1. PMID 14579113, 11076396. MetaNetX MNXR106160. Closed in the default model.
- prostaglandin B1 [cytosol] => prostaglandin B1 [extracellular]. transport of prostaglandin B1 (cytosol to extracellular), encoded by SLC22A10. PMID 12883891, 12856180, 11023036, 1554704, 18021224, 4553030, 793184, 8725559, 8781017, 12739169. MetaNetX MNXR106240. Closed in the default model.
- HCO3- [cytosol] + prostaglandin B1 [extracellular] + S-glutathionyl-2-4-dinitrobenzene [cytosol] => HCO3- [extracellular] + prostaglandin B1 [cytosol] + S-glutathionyl-2-4-dinitrobenzene [extracellular]. transport of prostaglandin B1 (cytosol to extracellular), encoded by SLCO1B1. PMID 14579113, 11076396. MetaNetX MNXR106161. Closed in the default model.
- HCO3- [cytosol] + prostaglandin B1 [extracellular] + S-glutathionyl-ethacrynic acid [cytosol] => HCO3- [extracellular] + prostaglandin B1 [cytosol] + S-glutathionyl-ethacrynic acid [extracellular]. transport of prostaglandin B1 (cytosol to extracellular), encoded by SLCO1B1. PMID 14579113, 11076396. MetaNetX MNXR106162. Closed in the default model.
- GSH [cytosol] + HCO3- [cytosol] + prostaglandin B1 [extracellular] => GSH [extracellular] + HCO3- [extracellular] + prostaglandin B1 [cytosol]. transport of GSH and prostaglandin B1 (cytosol to extracellular), encoded by SLCO2A1. PMID 11076394, 11076396, 14579113. MetaNetX MNXR106218. Closed in the default model.
- glutathionyl-leukotriene C4 [cytosol] + HCO3- [cytosol] + prostaglandin B2 [extracellular] => glutathionyl-leukotriene C4 [extracellular] + HCO3- [extracellular] + prostaglandin B2 [cytosol]. transport of glutathionyl-leukotriene C4 (cytosol to extracellular), encoded by SLCO1B1. PMID 14579113, 11076396. MetaNetX MNXR106163. Closed in the default model.
- prostaglandin B2 [cytosol] => prostaglandin B2 [extracellular]. transport of prostaglandin B2 (cytosol to extracellular), encoded by SLC22A10. PMID 12883891, 12856180, 11023036, 1554704, 18021224, 4553030, 793184, 8725559, 8781017, 12739169. MetaNetX MNXR106241. Closed in the default model.
- HCO3- [cytosol] + prostaglandin B2 [extracellular] + S-glutathionyl-2-4-dinitrobenzene [cytosol] => HCO3- [extracellular] + prostaglandin B2 [cytosol] + S-glutathionyl-2-4-dinitrobenzene [extracellular]. transport of prostaglandin B2 (cytosol to extracellular), encoded by SLCO1B1. PMID 14579113, 11076396. MetaNetX MNXR106164. Closed in the default model.
- HCO3- [cytosol] + prostaglandin B2 [extracellular] + S-glutathionyl-ethacrynic acid [cytosol] => HCO3- [extracellular] + prostaglandin B2 [cytosol] + S-glutathionyl-ethacrynic acid [extracellular]. transport of prostaglandin B2 (cytosol to extracellular), encoded by SLCO1B1. PMID 14579113, 11076396. MetaNetX MNXR106165. Closed in the default model.
- GSH [cytosol] + HCO3- [cytosol] + prostaglandin B2 [extracellular] => GSH [extracellular] + HCO3- [extracellular] + prostaglandin B2 [cytosol]. transport of GSH and prostaglandin B2 (cytosol to extracellular), encoded by SLCO2A1. PMID 11076394, 11076396, 14579113. MetaNetX MNXR106219. Closed in the default model.
- glutathionyl-leukotriene C4 [cytosol] + HCO3- [cytosol] + prostaglandin C1 [extracellular] => glutathionyl-leukotriene C4 [extracellular] + HCO3- [extracellular] + prostaglandin C1 [cytosol]. transport of glutathionyl-leukotriene C4 (cytosol to extracellular), encoded by SLCO1B1. PMID 14579113, 11076396. MetaNetX MNXR106166. Closed in the default model.
- prostaglandin C1 [cytosol] => prostaglandin C1 [extracellular]. transport of prostaglandin C1 (cytosol to extracellular), encoded by SLC22A10. PMID 12883891, 12856180, 11023036, 1554704, 18021224, 4553030, 793184, 8725559, 8781017, 12739169. MetaNetX MNXR106242. Closed in the default model.
- HCO3- [cytosol] + prostaglandin C1 [extracellular] + S-glutathionyl-2-4-dinitrobenzene [cytosol] => HCO3- [extracellular] + prostaglandin C1 [cytosol] + S-glutathionyl-2-4-dinitrobenzene [extracellular]. transport of prostaglandin C1 (cytosol to extracellular), encoded by SLCO1B1. PMID 14579113, 11076396. MetaNetX MNXR106167. Closed in the default model.
- HCO3- [cytosol] + prostaglandin C1 [extracellular] + S-glutathionyl-ethacrynic acid [cytosol] => HCO3- [extracellular] + prostaglandin C1 [cytosol] + S-glutathionyl-ethacrynic acid [extracellular]. transport of prostaglandin C1 (cytosol to extracellular), encoded by SLCO1B1. PMID 14579113, 11076396. MetaNetX MNXR106168. Closed in the default model.
- GSH [cytosol] + HCO3- [cytosol] + prostaglandin C1 [extracellular] => GSH [extracellular] + HCO3- [extracellular] + prostaglandin C1 [cytosol]. transport of GSH and prostaglandin C1 (cytosol to extracellular), encoded by SLCO2A1. PMID 11076394, 11076396, 14579113. MetaNetX MNXR106220. Closed in the default model.
- glutathionyl-leukotriene C4 [cytosol] + HCO3- [cytosol] + prostaglandin C2 [extracellular] => glutathionyl-leukotriene C4 [extracellular] + HCO3- [extracellular] + prostaglandin C2 [cytosol]. transport of glutathionyl-leukotriene C4 (cytosol to extracellular), encoded by SLCO1B1. PMID 14579113, 11076396. MetaNetX MNXR106169. Closed in the default model.
- prostaglandin C2 [cytosol] => prostaglandin C2 [extracellular]. transport of prostaglandin C2 (cytosol to extracellular), encoded by SLC22A10. PMID 12883891, 12856180, 11023036, 1554704, 18021224, 4553030, 793184, 8725559, 8781017, 12739169. MetaNetX MNXR106243. Closed in the default model.

Subsystem: Transport reactions